Gut microbiome atlas model msp_0744: Phenylalanine metabolism
Organism: Acidaminococcus sp. CAG:542 (metagenomic species pangenome msp_0744)
7 reactions.
The model file names no subsystems; reactions are grouped by the subsystem or pathway that their identifiers have in BiGG, VMH, KEGG or MetaCyc, so a group may be only a fragment of its pathway.

- 2-Oxoglutarate + L-Phenylalanine <-> L-Glutamate + Phenylpyruvate in the cytosol. L-Phenylalanine:2-oxoglutarate aminotransferase (EC 2.6.1.1, 2.6.1.1, 2.6.1.9, 2.6.1.5, 2.6.1.57, 2.6.1.58, 2.6.1.9), no gene assigned.
- Pyruvate + Acetaldehyde <-> 4-Hydroxy-2-oxovalerate in the cytosol. 4-hydroxy-2-oxopentanoate pyruvate-lyase (EC 4.1.3.39), no gene assigned.
- H2O + Hippurate <-> Glycine + Benzoate in the cytosol. N-Benzoylglycine amidohydrolase (EC 3.5.1.32), no gene assigned.
- S-Adenosyl-L-methionine + Caffeoyl-CoA -> S-Adenosyl-homocysteine + H+ + Feruloyl-CoA in the cytosol. S-Adenosyl-L-methionine:caffeoyl-CoA 3-O-methyltransferase (EC 2.1.1.104), no gene assigned.
- NADH + H+ + (E)-Cinnamate -> NAD + Phenylpropanoate in the cytosol. Phenylpropanoate:NAD+ delta2-oxidoreductase (EC 1.3.1.31), no gene assigned.
- H2O + H+ + 2-Phenylacetamide <-> NH3 + PACT in the cytosol. 2-phenylacetamide amidohydrolase (EC 3.5.1.4), no gene assigned.
- NADH + H+ + 3-Oxoadipyl-CoA -> NAD + (3S)-3-Hydroxyadipyl-CoA in the cytosol. (S)-3-hydroxyacyl-CoA:NAD+ oxidoreductase (EC 1.1.1.35), no gene assigned.